Path2Models BMID000000142510: beta-Alanine metabolism
Organism: Simiduia agarivorans (strain DSM 21679 / JCM 13881 / BCRC 17597 / SA1)
9 reactions and 12 genes.
The model assigns no subsystems; reactions are grouped by the KEGG pathway of their KEGG reaction, so a group may be only a fragment of its pathway. Arrows are two-way because the pipeline did not curate directions.

1. 4-aminobutanal:NAD+ 1-oxidoreductase (MNXR337_i), EC 1.2.1.-, 1.2.1.19, 1.2.1.3
   H2O + 4-ammoniobutanal + NAD(+) ⇌ 2 H(+) + NADH(2-) + 4-aminobutanoate  (intracellular)
   Genes: M5M_11425

2. 3-Oxopropanoate:NAD+ oxidoreductase (decarboxylating, CoA-acetylating) (MNXR3607_i), EC 1.2.1.-, 1.2.1.18, 1.2.1.27
   CoA + 3-oxopropanoate + NAD(+) ⇌ NADH(2-) + CO(2) + acetyl-CoA(4-)  (intracellular)
   Genes: M5M_01990 or M5M_10610

3. 3-Oxopropanoate:NADP+ oxidoreductase (decarboxylating, CoA-acetylating) (MNXR5704_i), EC 1.2.1.-, 1.2.1.18
   CO(2) + acetyl-CoA(4-) + NADPH ⇌ CoA + 3-oxopropanoate + NADP(+)  (intracellular)
   Genes: M5M_01990 or M5M_10610

4. L-Alanine:3-oxopropanoate aminotransferase (MNXR738_i), EC 2.6.1.18
   3-oxopropanoate + L-alanine zwitterion ⇌ beta-alanine zwitterion + pyruvate  (intracellular)
   Genes: M5M_01995 or M5M_03570

5. (R)-Pantoate:beta-alanine ligase (AMP-forming) (MNXR4088_i), EC 6.3.2.1
   H(+) + diphosphate(3-) + AMP + (R)-pantothenate ⇌ beta-alanine zwitterion + ATP + (R)-pantoate  (intracellular)
   Genes: M5M_10205

6. L-aspartate 1-carboxy-lyase (beta-alanine-forming) (MNXR855_i), EC 4.1.1.11, 4.1.1.15
   H(+) + L-aspartate(1-) ⇌ CO(2) + beta-alanine zwitterion  (intracellular)
   Genes: M5M_10200

7. beta-alanine:2-oxoglutarate aminotransferase (MNXR32735_i), EC 2.6.1.19, 2.6.1.55
   3-oxopropanoate + L-glutamate ⇌ beta-alanine zwitterion + 2-oxoglutarate  (intracellular)
   Genes: M5M_01995 or M5M_03570

8. 3-Hydroxypropionyl-CoA hydro-lyase (MNXR4458_i), EC 4.2.1.116, 4.2.1.17
   H2O + acryloyl-CoA(4-) ⇌ 3-hydroxypropanoyl-CoA(4-)  (intracellular)
   Genes: M5M_01685 or M5M_04885 or M5M_08495 or M5M_18535

9. spermidine:(acceptor) oxidoreductase (MNXR4888_i), EC 1.5.3.14, 1.5.99.6
   hydrogen peroxide + propane-1,3-diamine + 4-ammoniobutanal ⇌ spermidine(3+) + H2O + dioxygen  (intracellular)
   Genes: M5M_17030